output_orthofinder_from_LF82 (PaulineGHG/aucomana): TCA cycle II (plants and fungi)
Organism: an organism or community that the file does not name
8 reactions and 10 genes.

1. 2-oxoglutarate dehydrogenase complex
   2-oxoglutarate + coenzyme A + NAD+ => succinyl-CoA + CO2 + NADH  (cytosol)
   Genes: SF0571

2. Succinyl-CoA ligase [adP-forming] subunit alpha
   succinate + coenzyme A + ATP <=> succinyl-CoA + ADP + phosphate  (cytosol)
   Genes: SF0568

3. Fumarate hydratase class II
   (S)-malate <=> H2O + fumarate  (cytosol)
   Genes: (SF4101) or (SF1634) or (SF1635)

4. Succinate dehydrogenase hydrophobic membrane anchor
   an electron-transfer quinone + succinate <=> an electron-transfer quinol + fumarate  (cytosol)
   Genes: SF0575

5. Malate dehydrogenase
   (S)-malate + NAD+ <=> oxaloacetate + NADH + H+  (cytosol)
   Genes: SF3276

6. Citrate synthase
   acetyl-CoA + H2O + oxaloacetate => citrate + coenzyme A + H+  (cytosol)
   Genes: SF0577

7. aconitate hydratase 2
   citrate <=> cis-aconitate + H2O  (cytosol)
   Genes: (SF1280) or (SF0115)

8. cis-aconitate hydratase
   cis-aconitate + H2O <=> D-threo-isocitrate  (cytosol)
   Genes: (SF1280) or (SF0115)

Genes: SF0571, SF1280, SF0115, SF0577, SF4101, SF1634, SF1635, SF3276, SF0575, SF0568